Amino sugar and nucleotide sugar metabolism in Niastella koreensis GR20-10
Subsystem of KBase model GCF_000246855.1, a genome-scale metabolic model of Niastella koreensis GR20-10. It holds 12 reactions and 20 genes.
The model file names no subsystems; reactions are grouped by the subsystem or pathway that their identifiers have in BiGG, VMH, KEGG or MetaCyc, so a group may be only a fragment of its pathway.

1. N-Acetylneuraminate pyruvate-lyase (N-acetyl-D-mannosamine-forming) (rxn01322_c0), EC 2.7.1.59, 4.1.3.3, 4.2.1.66
   Neu5Ac <=> Pyruvate + N-Acetyl-D-mannosamine  (cytosol)
   Genes: NIAKO_RS02775
   KEGG R01811

2. N-acetyl-D-glucosamine 2-epimerase (rxn00897_c0), EC 2.7.1.59, 5.1.3.8
   N-Acetyl-D-glucosamine <=> N-Acetyl-D-mannosamine  (cytosol)
   Genes: NIAKO_RS21530 and NIAKO_RS25765
   KEGG R01207

3. UDP-N-acetyl-D-glucosamine 2-epimerase (rxn00292_c0), EC 3.2.1.183, 5.1.3.14
   H2O + UDP-N-acetylglucosamine => UDP + N-Acetyl-D-mannosamine  (cytosol)
   Genes: NIAKO_RS33325
   KEGG R00414

4. UDP-N-acetyl-D-glucosamine 4-epimerase (rxn00295_c0), EC 5.1.3.2, 5.1.3.7
   UDP-N-acetylglucosamine <=> UDP-N-acetyl-D-galactosamine  (cytosol)
   Genes: NIAKO_RS26335 and NIAKO_RS12525 and NIAKO_RS33900 and NIAKO_RS33345 and NIAKO_RS34930 and NIAKO_RS20990 and NIAKO_RS27360
   KEGG R00418

5. N-Acetyl-D-glucosamine-6-phosphate amidohydrolase (rxn01484_c0), EC 3.5.1.25
   H2O + N-Acetyl-D-glucosamine 6-phosphate <=> Acetate + D-Glucosamine phosphate  (cytosol)
   Genes: NIAKO_RS31120
   KEGG R02059

6. D-glucosamine-6-phosphate aminohydrolase (ketol isomerizing) (rxn00552_c0), EC 3.5.99.6
   H2O + D-Glucosamine phosphate => NH3 + D-fructose-6-phosphate  (cytosol)
   Genes: NIAKO_RS19430
   KEGG R00765

7. D-Glucosamine 1-phosphate 1,6-phosphomutase (rxn01485_c0), EC 5.4.2.10
   D-Glucosamine1-phosphate <=> D-Glucosamine phosphate  (cytosol)
   Genes: NIAKO_RS21780
   KEGG R02060

8. UDP-N-acetyl-D-glucosamine 2-epimerase (rxn00297_c0), EC 5.1.3.14
   UDP-N-acetylglucosamine <=> UDP-N-acetyl-D-mannosamine  (cytosol)
   Genes: NIAKO_RS33325
   KEGG R00420

9. UDP-N-acetylmuramate:NADP+ oxidoreductase (rxn02285_c0), EC 1.1.1.158, 1.3.1.98
   NADP + UDP-MurNAc <=> NADPH + H+ + UDP-N-acetylglucosamine enolpyruvate  (cytosol)
   Genes: NIAKO_RS14365
   KEGG R03192

10. Phosphoenolpyruvate:UDP-N-acetyl-D-glucosamine 1-carboxyvinyl-transferase (rxn00461_c0), EC 2.5.1.7
   UDP-N-acetylglucosamine + Phosphoenolpyruvate <=> Phosphate + UDP-N-acetylglucosamine enolpyruvate  (cytosol)
   Genes: NIAKO_RS32390
   KEGG R00660

11. chitobiose N-acetylglucosaminohydrolase (rxn00016_c0), EC 3.2.1.52
   H2O + Chitobiose => 2 N-Acetyl-D-glucosamine  (cytosol)
   Genes: NIAKO_RS19425 and NIAKO_RS32680 and NIAKO_RS21435 and NIAKO_RS35730
   KEGG R00022

12. N-Acetyl-D-glucosamine 1-phosphate 1,6-phosphomutase (rxn01505_c0), EC 5.4.2.3
   N-Acetyl-D-glucosamine 6-phosphate => N-Acetyl-D-glucosamine1-phosphate  (cytosol)
   KEGG R08193

Genes: NIAKO_RS02775, NIAKO_RS33325, NIAKO_RS26335, NIAKO_RS12525, NIAKO_RS33900, NIAKO_RS33345, NIAKO_RS34930, NIAKO_RS20990, NIAKO_RS27360, NIAKO_RS31120, NIAKO_RS19430, NIAKO_RS14365, NIAKO_RS32390, NIAKO_RS19425, NIAKO_RS32680, NIAKO_RS21435, NIAKO_RS35730, NIAKO_RS21530, NIAKO_RS25765, NIAKO_RS21780